E. coli iJR904 (bioasp/meneco-pp): Folate Metabolism
Organism: an organism or community that the file does not name
6 reactions.
The model file names no subsystems; reactions are grouped by the subsystem or pathway that their identifiers have in BiGG, VMH, KEGG or MetaCyc, so a group may be only a fragment of its pathway.

reaction | equation | compartment | EC | gene rule | PMID
GCALDD: Glycolaldehyde dehydrogenase | Glycolaldehyde + H2O + Nicotinamide adenine dinucleotide → 2 H+ + Glycolate C2H3O3 + Nicotinamide adenine dinucleotide - reduced | cytosol | 1.2.1.21 | - | -
MTHFC: Methenyltetrahydrofolate cyclohydrolase | H2O + 5,10-Methenyltetrahydrofolate ⇌ 10-Formyltetrahydrofolate + H+ | cytosol | 1.5.1.15, 3.5.4.9 | - | -
FTHFD: Formyltetrahydrofolate deformylase | 10-Formyltetrahydrofolate + H2O → H+ + 5,6,7,8-Tetrahydrofolate + Formate | cytosol | 3.5.1.10 | - | -
FTHFLi: Formate-tetrahydrofolate ligase | ATP C10H12N5O13P3 + Formate + 5,6,7,8-Tetrahydrofolate → ADP C10H12N5O10P2 + 10-Formyltetrahydrofolate + Phosphate | cytosol | 6.3.4.3 | - | -
MTHFR2: 5,10-methylenetetrahydrofolate reductase (NADH) | 2 H+ + 5,10-Methylenetetrahydrofolate + Nicotinamide adenine dinucleotide - reduced → Nicotinamide adenine dinucleotide + 5-Methyltetrahydrofolate | cytosol | 1.5.1.20 | - | -
THFAT: Tetrahydrofolate aminomethyltransferase | H2O + 5,10-Methenyltetrahydrofolate → H+ + 5-Formyltetrahydrofolate | cytosol | 2.1.2.10 | - | -